One subsystem of SRR9206217.asm1 (Gibbons-Lab/2021_microbiome_course_data), a genome-scale metabolic model of an organism or community that the file does not name: 4 reactions and 5 genes.
The model file names no subsystems; reactions are grouped by the subsystem or pathway that their identifiers have in BiGG, VMH, KEGG or MetaCyc, so a group may be only a fragment of its pathway.

- Fumarate + Menaquinol 6 → Menaquinone 6 + Succinate in the cytosol. FRD5 (EC 1.3.99.1), no gene assigned.
- 2-Oxoglutarate + CoA + Oxidized ferredoxin → H+ + CO2 + Reduced ferredoxin + Succinyl-CoA in the cytosol. 2-oxoglutarate synthase (rev) (EC 1.2.7.3), encoded by k141_117_8 and k141_117_9.
- ATP + Bicarbonate + Pyruvate → ADP + H+ + Oxaloacetate + Phosphate in the cytosol. Pyruvate carboxylase (EC 6.4.1.1), encoded by k141_57_27.
- Dihydrolipoamide + NAD+ → H+ + Lipoamide + NADH in the cytosol. Pyruvate dehydrogenase (dihydrolipoamide dehydrogenase) reversible (EC 1.8.1.4), encoded by k141_36_6 or k141_50_67.

Subsystem: TCA cycle